Pathway: Lysine biosynthesis - Acidovorax carolinensis P3
KEGG pathway acis00300
Organism: Acidovorax carolinensis P3 (Prokaryotes > Bacteria > Betaproteobacteria > Acidovorax)
Genes are placed on KEGG's reference pathway by orthology. The organism may not use every step.
Class: Metabolism > Amino acid metabolism

Lysine biosynthesis, succinyl-DAP pathway, aspartate => lysine (module M00016, partly present)
1) L-Aspartate => 4-Phospho-L-aspartate. ATP + L-Aspartate <=> ADP + 4-Phospho-L-aspartate (R00480, EC 2.7.2.4). Catalysed by aspartate kinase: CBP35_11865.
2) 4-Phospho-L-aspartate => L-Aspartate 4-semialdehyde. Reaction R02291. No gene is listed for this step.
3) L-Aspartate 4-semialdehyde => (2S,4S)-4-Hydroxy-2,3,4,5-tetrahydrodipicolinate. L-Aspartate 4-semialdehyde + Pyruvate <=> (2S,4S)-4-Hydroxy-2,3,4,5-tetrahydrodipicolinate + H2O (R10147, EC 4.3.3.7). Catalysed by 4-hydroxy-tetrahydrodipicolinate synthase: CBP35_05380.
4) (2S,4S)-4-Hydroxy-2,3,4,5-tetrahydrodipicolinate => 2,3,4,5-Tetrahydrodipicolinate. 2,3,4,5-Tetrahydrodipicolinate + NAD+ + H2O <=> (2S,4S)-4-Hydroxy-2,3,4,5-tetrahydrodipicolinate + NADH + H+ (R04198, EC 1.17.1.8). Catalysed by 4-hydroxy-tetrahydrodipicolinate reductase: CBP35_01005. Alternatively: 2,3,4,5-Tetrahydrodipicolinate + NADP+ + H2O <=> (2S,4S)-4-Hydroxy-2,3,4,5-tetrahydrodipicolinate + NADPH + H+ (R04199, EC 1.17.1.8). Catalysed by 4-hydroxy-tetrahydrodipicolinate reductase: CBP35_01005.
5) 2,3,4,5-Tetrahydrodipicolinate => N-Succinyl-2-L-amino-6-oxoheptanedioate. Succinyl-CoA + 2,3,4,5-Tetrahydrodipicolinate + H2O <=> CoA + N-Succinyl-2-L-amino-6-oxoheptanedioate (R04365, EC 2.3.1.117). Catalysed by 2,3,4,5-tetrahydropyridine-2,6-dicarboxylate N-succinyltransferase: CBP35_09585.
6) N-Succinyl-2-L-amino-6-oxoheptanedioate <=> N-Succinyl-LL-2,6-diaminoheptanedioate. N-Succinyl-LL-2,6-diaminoheptanedioate + 2-Oxoglutarate <=> N-Succinyl-2-L-amino-6-oxoheptanedioate + L-Glutamate (R04475, EC 2.6.1.17). Catalysed by acetylornithine/N-succinyldiaminopimelate aminotransferase: CBP35_13690; N-succinyldiaminopimelate aminotransferase: CBP35_09580.
7) N-Succinyl-LL-2,6-diaminoheptanedioate => LL-2,6-Diaminoheptanedioate. N-Succinyl-LL-2,6-diaminoheptanedioate + H2O <=> Succinate + LL-2,6-Diaminoheptanedioate (R02734, EC 3.5.1.18). Catalysed by succinyl-diaminopimelate desuccinylase: CBP35_09595.
8) LL-2,6-Diaminoheptanedioate <=> meso-2,6-Diaminoheptanedioate (R02735, EC 5.1.1.7). Catalysed by diaminopimelate epimerase: CBP35_15580.
9) meso-2,6-Diaminoheptanedioate => L-Lysine. meso-2,6-Diaminoheptanedioate <=> L-Lysine + CO2 (R00451, EC 4.1.1.20). Catalysed by diaminopimelate decarboxylase: CBP35_01540, CBP35_14385.

Further reactions
* 2-Oxoadipate <=> L-2-Aminoadipate. L-2-Aminoadipate + 2-Oxoglutarate <=> 2-Oxoadipate + L-Glutamate (R01939, EC 2.6.1.39). Catalysed by 2-aminoadipate transaminase: CBP35_02285, CBP35_10550.
* meso-2,6-Diaminoheptanedioate => UDP-N-acetylmuramoyl-L-alanyl-gamma-D-glutamyl-meso-2,6-diaminopimelate. ATP + UDP-N-acetylmuramoyl-L-alanyl-D-glutamate + meso-2,6-Diaminoheptanedioate <=> ADP + Orthophosphate + UDP-N-acetylmuramoyl-L-alanyl-gamma-D-glutamyl-meso-2,6-diaminopimelate (R02788, EC 6.3.2.13). Catalysed by UDP-N-acetylmuramoyl-L-alanyl-D-glutamate--2,6-diaminopimelate ligase: CBP35_15510.
* L-Homoserine <=> L-Aspartate 4-semialdehyde. L-Homoserine + NAD+ <=> L-Aspartate 4-semialdehyde + NADH + H+ (R01773, EC 1.1.1.3). Catalysed by homoserine dehydrogenase: CBP35_04795.
* L-Homoserine <=> L-Aspartate 4-semialdehyde. L-Homoserine + NADP+ <=> L-Aspartate 4-semialdehyde + NADPH + H+ (R01775, EC 1.1.1.3). Catalysed by homoserine dehydrogenase: CBP35_04795.
